Fatty Acid Degradation in Levilactobacillus spicheri
Subsystem of Lactobacillus spicheri strain LP38 (Tjmoutinho/Lactobacillus), a genome-scale metabolic model of Levilactobacillus spicheri. It holds 3 reactions and 10 genes.
The model file names no subsystems; reactions are grouped by the subsystem or pathway that their identifiers have in BiGG, VMH, KEGG or MetaCyc, so a group may be only a fragment of its pathway.

1. (S)-3-Hydroxybutanoyl-CoA:NAD+ oxidoreductase (rxn01451_c), EC 1.1.1.211, 1.1.1.35
   NAD + (S)-3-Hydroxybutyryl-CoA <-> NADH + H+ + Acetoacetyl-CoA  (cytosol)
   Genes: (216463_._3_._peg_._22 or 216463_._3_._peg_._499) or (216463_._3_._peg_._22 or 216463_._3_._peg_._499)

2. Acetyl-CoA:acetyl-CoA C-acetyltransferase (rxn00178_c), EC 2.3.1.9
   2 Acetyl-CoA <-> CoA + Acetoacetyl-CoA  (cytosol)
   Genes: 216463_._3_._peg_._412 or 216463_._3_._peg_._412

3. primary_alcohol:NAD+ oxidoreductase (rxn05871_c), EC 1.1.1.1, 1.1.1.71
   NAD + 1-Alcohol <-> NADH + H+ + RCHO  (cytosol)
   Genes: 216463_._3_._peg_._1970 or 216463_._3_._peg_._2207 or 216463_._3_._peg_._2390 or 216463_._3_._peg_._2514 or 216463_._3_._peg_._2700 or 216463_._3_._peg_._493 or 216463_._3_._peg_._777

Genes: 216463_._3_._peg_._22, 216463_._3_._peg_._499, 216463_._3_._peg_._412, 216463_._3_._peg_._1970, 216463_._3_._peg_._2207, 216463_._3_._peg_._2390, 216463_._3_._peg_._2514, 216463_._3_._peg_._2700, 216463_._3_._peg_._493, 216463_._3_._peg_._777